A KEGG organism pathway
Organism: Pseudomonas aeruginosa MTB-1 (Prokaryotes > Bacteria > other Gammaproteobacteria > Pseudomonas)
The steps and any description are KEGG's general ones. This genome's genes are matched to them by orthology.

Reaction sequence 1
1. D-Glucose 1-phosphate => dTDP-glucose. dTTP + D-Glucose 1-phosphate <=> Diphosphate + dTDP-glucose (R02328, EC 2.7.7.24). Catalysed by glucose-1-phosphate thymidylyltransferase: U769_28455.
2. dTDP-glucose => dTDP-4-oxo-6-deoxy-D-glucose. dTDP-glucose <=> dTDP-4-oxo-6-deoxy-D-glucose + H2O (R06513, EC 4.2.1.46). Catalysed by dTDP-glucose 4,6-dehydratase: U769_28445.
3. dTDP-4-oxo-6-deoxy-D-glucose <=> dTDP-4-dehydro-beta-L-rhamnose (R06514, EC 5.1.3.13). Catalysed by dTDP-4-dehydrorhamnose 3,5-epimerase: U769_28460.
4. dTDP-4-dehydro-beta-L-rhamnose => dTDP-L-rhamnose. dTDP-L-rhamnose + NADP+ <=> dTDP-4-dehydro-beta-L-rhamnose + NADPH + H+ (R02777, EC 1.1.1.133). Catalysed by dTDP-4-dehydrorhamnose reductase: U769_04495, U769_28450.

Compounds on the reference map, across all species
D-Glucose 1-phosphate; dTDP-4-dehydro-beta-L-rhamnose; dTDP-glucose; dTDP-6-deoxy-beta-L-talose; dTDP-L-rhamnose; dTDP-4-amino-4,6-dideoxy-D-glucose; dTDP-D-glucuronate; dTDP-3,4-dioxo-2,6-dideoxy-D-glucose; dTDP-D-fucose; dTDP-4-dimethylamino-4,6-dideoxy-5-C-methyl-D-allose; dTDP-4-oxo-5-C-methyl-L-rhamnose; dTDP-4-amino-4,6-dideoxy-5-C-methyl-D-allose; dTDP-4-oxo-6-deoxy-D-glucose; dTDP-3-oxo-6-deoxy-D-glucose; dTDP-3-oxo-4,6-dideoxy-D-glucose; dTDP-3-amino-3,4,6-trideoxy-D-glucose; dTDP-D-desosamine; dTDP-6-deoxy-D-allose; dTDP-3-methyl-4-oxo-2,6-dideoxy-L-allose; dTDP-L-mycarose; Maltol; dTDP-L-megosamine; dTDP-L-olivose; dTDP-L-oleandrose; dTDP-4-oxo-2,6-dideoxy-D-glucose; dTDP-3-amino-3,6-dideoxy-D-glucose; dTDP-4-oxo-6-deoxy-D-allose; dTDP-4-oxo-2,6-dideoxy-L-mannose; dTDP-4-oxo-2,6-dideoxy-D-allose; dTDP-D-mycaminose; dTDP-3-amino-2,3,6-trideoxy-4-keto-D-glucose; dTDP-5-dimethyl-L-lyxose; dTDP-3-oxo-2,6-dideoxy-D-glucose; dTDP-2,6-dideoxy-D-kanosamine; dTDP-D-angolosamine; dTDP-4-oxo-2,3,6-trideoxy-D-glucose; dTDP-4-amino-2,3,4,6-tetradeoxy-D-glucose; dTDP-D-forosamine; dTDP-3-methyl-4-oxo-2,6-dideoxy-D-glucose; dTDP-3-amino-3,6-dideoxy-alpha-D-galactopyranose; dTDP-3-dimethylamino-3,6-dideoxy-alpha-D-galactopyranose; dTDP-3-dehydro-6-deoxy-alpha-D-galactopyranose; dTDP-3-acetamido-3,6-dideoxy-alpha-D-galactopyranose; dTDP-alpha-D-fucofuranose; dTDP-3-O-methyl-4-oxo-2,6-dideoxy-L-mannose; dTDP-3-N,N-dimethylamino-2,3,6-trideoxy-4-keto-D-glucose; dTDP-3-N,N-dimethylamino-4-oxo-2,3,6-trideoxy-L-allose; dTDP-4-hydroxyamino-4,6-dideoxy-alpha-D-glucose; dTDP-4-deoxy-4-thio-alpha-D-digitoxose; dTDP-3-O-methyl-beta-L-rhamnose; dTDP-4-oxo-alpha-D-xylose; dTDP-4-oxo-2-deoxy-alpha-D-pentos-2-ene; dTDP-4-oxo-2-deoxy-beta-L-xylose; dTDP-4-amino-2,4-dideoxy-beta-L-xylose; dTDP-4-methylamino-2,4-dideoxy-beta-L-xylose; dTDP-4-ethylamino-3-O-methyl-2,4-dideoxy-L-threo-pentopyranose; dTDP-3-methyl-4-oxo-alpha-D-ribopyranose; dTDP-madurosamine

This pathway is Polyketide sugar unit biosynthesis - Pseudomonas aeruginosa MTB-1.
KEGG pathway paem00523
Class: Metabolism > Metabolism of terpenoids and polyketides

Modules complete in this genome
- dTDP-L-Rha biosynthesis, Glc-1P => dTDP-L-Rha (M00793)

Related pathways
- Novobiocin biosynthesis; Amino sugar and nucleotide sugar metabolism; Streptomycin biosynthesis
